Organism: Caenorhabditis elegans
Category: Metabolic

Summary:
A triglyceride (TG, triacylglycerol, TAG, or triacylglyceride) is an ester derived from glycerol and three fatty acids. Triglycerides are the main constituents of body fat in humans and other animals, as well as vegetable fat (Wikipedia). De novo biosynthesis of triglycerides is also known as the phosphatidic acid pathway. All membrane-localized enzymes are coloured dark green in the image. First, dihydroxyacetone phosphate (or glycerone phosphate) from glycolysis is used by the cytoplasmic enzyme glycerol-3-phosphate dehydrogenase [NAD(+)] to synthesize sn-glycerol 3-phosphate. Second, the mitochondrial outer membrane enzyme glycerol-3-phosphate acyltransferase esterifies an acyl-group to the sn-1 position of sn-glycerol 3-phosphate to form 1-acyl-sn-glycerol 3-phosphate (lysophosphatidic acid or LPA). The next three steps are localized to the endoplasmic reticulum membrane. The enzyme 1-acyl-sn-glycerol-3-phosphate acyltransferase converts LPA into phosphatidic acid (1,2-diacyl-sn-glycerol 3-phosphate) by esterifying an acyl-group to the sn-2 position of the glycerol backbone. Next, phosphatidate phosphatase catalyzes the conversion of phosphatidic acid into diacylglycerol. Last, the enzyme diacylglycerol O-acyltransferase synthesizes triacylglycerol from diacylglycerol and a fatty acyl-CoA.

Proteins:
Probable glycerol-3-phosphate dehydrogenase 2 (gpdh-2, P34517); O-acyltransferase (mboa-2, Q9NCE1); LiPIN (Mammalian lipodystrophy associated) homolog (lpin-1, Q9XXT5); Putative 1-acyl-sn-glycerol-3-phosphate acyltransferase acl-1 (acl-1, Q93841); Probable glycerol-3-phosphate acyltransferase, mitochondrial (acl-6, Q22949)

Metabolites:
Coenzyme A; DG(14:0/18:1(11Z)/0:0); Dihydroxyacetone phosphate; Eicosatetraenoyl-CoA; Glycerol 3-phosphate; Hydrogen Ion; LPA(14:0/0:0); NAD; NADH; PA(14:0/18:1(11Z)); Phosphate; TG(14:0/18:1(11Z)/20:4(8Z,11Z,14Z,17Z)); Tetradecanoyl-CoA; Water; cis-Vaccenoyl-CoA

Reactions and transport:
1. NADH + Dihydroxyacetone phosphate + Hydrogen Ion => NAD + Glycerol 3-phosphate; enzyme: Glycerol-3-phosphate dehydrogenase [NAD(+)], cytoplasmic (gpdh-2)
2. Tetradecanoyl-CoA + Glycerol 3-phosphate => Coenzyme A + LPA(14:0/0:0); enzyme: Probable glycerol-3-phosphate acyltransferase, mitochondrial (acl-6)
3. Transport: LPA(14:0/0:0) [Mitochondrial Outer Membrane] => LPA(14:0/0:0) [Endoplasmic Reticulum Membrane]
4. LPA(14:0/0:0) + cis-Vaccenoyl-CoA => Coenzyme A + PA(14:0/18:1(11Z)); enzyme: Putative 1-acyl-sn-glycerol-3-phosphate acyltransferase acl-1 (acl-1)
5. Water + PA(14:0/18:1(11Z)) => DG(14:0/18:1(11Z)/0:0) + Phosphate; enzyme: LiPIN (Mammalian lipodystrophy associated) homolog (lpin-1)
6. DG(14:0/18:1(11Z)/0:0) + Eicosatetraenoyl-CoA => Coenzyme A + TG(14:0/18:1(11Z)/20:4(8Z,11Z,14Z,17Z)); enzyme: O-acyltransferase (mboa-2)

Linked pathways:
Glycolysis via Dihydroxyacetone phosphate

Pathway: De Novo Triacylglycerol Biosynthesis TG(14:0/18:1(11Z)/20:4(8Z,11Z,14Z,17Z)) (SMP0085541, PW086560)